Squalene and cholesterol synthesis in Salmonella enterica subsp enterica serovar Agona str 68 U 05
Subsystem of AGORA2 Salmonella enterica subsp enterica serovar Agona str 68 U 05, a genome-scale metabolic model of Salmonella enterica subsp enterica serovar Agona str 68 U 05, version 2.01. It holds 4 reactions and 7 genes.

- (R)-5-Diphosphomevalonate + ATP → ADP + CO2 + Isopentenyl diphosphate + phosphate in the cytosol. Diphosphomevalonate Decarboxylase, Cytosol, encoded by WP_000137618.1. MetaNetX MNXR68753.
- Isopentenyl diphosphate ⇌ Dimethylallyl diphosphate in the cytosol. Isopentenyl-Diphosphate D-Isomerase (EC 5.3.3.2), encoded by SA68_RS08015 or WP_000133992.1. Rhea 23287; KEGG R01123; MetaNetX MNXR100796.
- Farnesyl diphosphate ⇌ alpha-Farnesene + Diphosphate in the cytosol. (2E,6E)-farnesyl-diphosphate diphosphate-lyase(alpha-farnesene-forming), encoded by SA68_RS22165 or WP_000918457.1.
- ATP + (R)-mevalonate → (R)-5-phosphonatomevalonate(3-) + ADP + H+ in the cytosol. Mevalonate Kinase (ATP) Cytosol, encoded by WP_001219283.1 or SA68_RS27940. MetaNetX MNXR3507.

Genes: WP_000137618.1, SA68_RS22165, WP_000918457.1, SA68_RS08015, WP_000133992.1, WP_001219283.1, SA68_RS27940